A KEGG organism pathway
Organism: Drosophila grimshawi (Eukaryotes > Animals > Insects > Diptera) (part 2 of 9)
Derived from the reference map by orthology, which does not show that the pathway is active here.

Reaction sequence 6:
5. From the product of step 3: D-Ribulose 5-phosphate <=> D-Ribose 5-phosphate. D-Ribose 5-phosphate <=> D-Ribulose 5-phosphate (R01056, EC 5.3.1.6). Catalysed by ribose 5-phosphate isomerase A: Rpi (6570774).
6. D-Ribose 5-phosphate + D-Xylulose 5-phosphate <=> Sedoheptulose 7-phosphate + D-Glyceraldehyde 3-phosphate. Sedoheptulose 7-phosphate + D-Glyceraldehyde 3-phosphate <=> D-Ribose 5-phosphate + D-Xylulose 5-phosphate (R01641, EC 2.2.1.1). Catalysed by transketolase: 6567979.
7. Sedoheptulose 7-phosphate + D-Glyceraldehyde 3-phosphate <=> D-Erythrose 4-phosphate + D-Fructose 6-phosphate (R08575, EC 2.2.1.2). Catalysed by transaldolase: Taldo (6560668), 6567211.
8. D-Erythrose 4-phosphate + D-Xylulose 5-phosphate <=> D-Fructose 6-phosphate + D-Glyceraldehyde 3-phosphate. D-Fructose 6-phosphate + D-Glyceraldehyde 3-phosphate <=> D-Erythrose 4-phosphate + D-Xylulose 5-phosphate (R01067, EC 2.2.1.1). Catalysed by transketolase: 6567979.
9. D-Fructose 6-phosphate <=> alpha-D-Glucose 6-phosphate. alpha-D-Glucose 6-phosphate <=> D-Fructose 6-phosphate (R13199, EC 5.3.1.9). Catalysed by glucose-6-phosphate isomerase: Pgi (6568745).
10. alpha-D-Glucose 6-phosphate <=> beta-D-Glucose 6-phosphate (R02739, EC 5.1.3.15, 5.3.1.9). Catalysed by glucose-6-phosphate 1-epimerase: 6562728; glucose-6-phosphate isomerase: Pgi.

Reaction sequence 7:
1. alpha-D-Glucose <=> alpha-D-Glucose 6-phosphate. ATP + alpha-D-Glucose <=> ADP + alpha-D-Glucose 6-phosphate (R01786, EC 2.7.1.1). Catalysed by hexokinase: 6560456, Hex-t1 (6564329), Hex-t2 (6564330), Hex-A (6565266). Alternatively: alpha-D-Glucose + ADP <=> alpha-D-Glucose 6-phosphate + AMP (R09085, EC 2.7.1.147). Catalysed by ADP-dependent glucokinase: 6556704.
2. alpha-D-Glucose 6-phosphate <=> D-Fructose 6-phosphate. Reaction R13199 (Pgi), as in step 9 of reaction sequence 6.
3. D-Fructose 6-phosphate <=> D-Fructose 1,6-bisphosphate. ATP + D-Fructose 6-phosphate <=> ADP + D-Fructose 1,6-bisphosphate (R00756, EC 2.7.1.11). Catalysed by 6-phosphofructokinase 1: Pfk (6559765).
4. D-Fructose 1,6-bisphosphate <=> Glycerone phosphate + D-Glyceraldehyde 3-phosphate (R01068, EC 4.1.2.13). Catalysed by fructose-bisphosphate aldolase, class I: Ald1 (6563193), 6563319.
5. Glycerone phosphate <=> D-Glyceraldehyde 3-phosphate. D-Glyceraldehyde 3-phosphate <=> Glycerone phosphate (R01015, EC 5.3.1.1). Catalysed by triosephosphate isomerase (TIM): Tpi (6563771).
6. D-Glyceraldehyde 3-phosphate <=> 3-Phospho-D-glyceroyl phosphate. D-Glyceraldehyde 3-phosphate + Orthophosphate + NAD+ <=> 3-Phospho-D-glyceroyl phosphate + NADH + H+ (R01061, EC 1.2.1.12). Catalysed by glyceraldehyde 3-phosphate dehydrogenase (phosphorylating): 6561300, 6569141.
7. 3-Phospho-D-glyceroyl phosphate <=> 3-Phospho-D-glycerate. ATP + 3-Phospho-D-glycerate <=> ADP + 3-Phospho-D-glyceroyl phosphate (R01512, EC 2.7.2.3). Catalysed by phosphoglycerate kinase: 6562950, Pgk (6562952).
8. 3-Phospho-D-glycerate <=> 2-Phospho-D-glycerate. 2-Phospho-D-glycerate <=> 3-Phospho-D-glycerate (R01518, EC 5.4.2.11). Catalysed by 2,3-bisphosphoglycerate-dependent phosphoglycerate mutase: 6568100, 6568369, 6569861.
9. 2-Phospho-D-glycerate <=> Phosphoenolpyruvate. 2-Phospho-D-glycerate <=> Phosphoenolpyruvate + H2O (R00658, EC 4.2.1.11). Catalysed by enolase 1/2/3: Eno (6570241).
10. Phosphoenolpyruvate <=> Pyruvate. ATP + Pyruvate <=> ADP + Phosphoenolpyruvate (R00200, EC 2.7.1.40). Catalysed by pyruvate kinase: 6557621, 6557662, 6564317, 6568115, 6568116.

Reaction sequence 8 (genes listed for only part of it):
1. 5-Phospho-alpha-D-ribose 1-diphosphate + L-Glutamine <=> 5-Phosphoribosylamine. 5-Phosphoribosylamine + Diphosphate + L-Glutamate <=> L-Glutamine + 5-Phospho-alpha-D-ribose 1-diphosphate + H2O (R01072, EC 2.4.2.14). Catalysed by amidophosphoribosyltransferase: 6557486, 6563686.
2. 5-Phosphoribosylamine <=> 5'-Phosphoribosylglycinamide. ATP + 5-Phosphoribosylamine + Glycine <=> ADP + Orthophosphate + 5'-Phosphoribosylglycinamide (R04144, EC 6.3.4.13). Catalysed by phosphoribosylamine--glycine ligase / phosphoribosylglycinamide formyltransferase / phosphoribosylformylglycinamidine cyclo-ligase: Gart (6566505).
3. 5'-Phosphoribosylglycinamide <=> 5'-Phosphoribosyl-N-formylglycinamide. 10-Formyltetrahydrofolate + 5'-Phosphoribosylglycinamide <=> Tetrahydrofolate + 5'-Phosphoribosyl-N-formylglycinamide (R04325, EC 2.1.2.2). Catalysed by phosphoribosylamine--glycine ligase / phosphoribosylglycinamide formyltransferase / phosphoribosylformylglycinamidine cyclo-ligase: Gart.
4. 5'-Phosphoribosyl-N-formylglycinamide <=> 2-(Formamido)-N1-(5'-phosphoribosyl)acetamidine. ATP + 5'-Phosphoribosyl-N-formylglycinamide + L-Glutamine + H2O <=> ADP + Orthophosphate + 2-(Formamido)-N1-(5'-phosphoribosyl)acetamidine + L-Glutamate (R04463, EC 6.3.5.3). Catalysed by phosphoribosylformylglycinamidine synthase: Pfas (6562319).
5. 2-(Formamido)-N1-(5'-phosphoribosyl)acetamidine <=> Aminoimidazole ribotide. ATP + 2-(Formamido)-N1-(5'-phosphoribosyl)acetamidine <=> ADP + Orthophosphate + Aminoimidazole ribotide (R04208, EC 6.3.3.1). Catalysed by phosphoribosylamine--glycine ligase / phosphoribosylglycinamide formyltransferase / phosphoribosylformylglycinamidine cyclo-ligase: Gart.
6. Aminoimidazole ribotide <=> 5-Carboxyamino-1-(5-phospho-D-ribosyl)imidazole. Reaction R07404. No gene is listed for this step.
7. 5-Carboxyamino-1-(5-phospho-D-ribosyl)imidazole <=> 1-(5-Phospho-D-ribosyl)-5-amino-4-imidazolecarboxylate. Reaction R07405. No gene is listed for this step.
Alternative to steps 6-7: Aminoimidazole ribotide <=> 1-(5-Phospho-D-ribosyl)-5-amino-4-imidazolecarboxylate. 1-(5-Phospho-D-ribosyl)-5-amino-4-imidazolecarboxylate <=> Aminoimidazole ribotide + CO2 (R04209, EC 4.1.1.21). Catalysed by phosphoribosylaminoimidazole carboxylase / phosphoribosylaminoimidazole-succinocarboxamide synthase: Paics (6565145).
8. 1-(5-Phospho-D-ribosyl)-5-amino-4-imidazolecarboxylate <=> 1-(5'-Phosphoribosyl)-5-amino-4-(N-succinocarboxamide)-imidazole. ATP + 1-(5-Phospho-D-ribosyl)-5-amino-4-imidazolecarboxylate + L-Aspartate <=> ADP + Orthophosphate + 1-(5'-Phosphoribosyl)-5-amino-4-(N-succinocarboxamide)-imidazole (R04591, EC 6.3.2.6). Catalysed by phosphoribosylaminoimidazole carboxylase / phosphoribosylaminoimidazole-succinocarboxamide synthase: Paics.
9. 1-(5'-Phosphoribosyl)-5-amino-4-(N-succinocarboxamide)-imidazole <=> 1-(5'-Phosphoribosyl)-5-amino-4-imidazolecarboxamide. 1-(5'-Phosphoribosyl)-5-amino-4-(N-succinocarboxamide)-imidazole <=> Fumarate + 1-(5'-Phosphoribosyl)-5-amino-4-imidazolecarboxamide (R04559, EC 4.3.2.2). Catalysed by adenylosuccinate lyase: Adsl (6556727).
10. 1-(5'-Phosphoribosyl)-5-amino-4-imidazolecarboxamide <=> 1-(5'-Phosphoribosyl)-5-formamido-4-imidazolecarboxamide. 10-Formyltetrahydrofolate + 1-(5'-Phosphoribosyl)-5-amino-4-imidazolecarboxamide <=> Tetrahydrofolate + 1-(5'-Phosphoribosyl)-5-formamido-4-imidazolecarboxamide (R04560, EC 2.1.2.3). Catalysed by phosphoribosylaminoimidazolecarboxamide formyltransferase / IMP cyclohydrolase: 6569594.
11. 1-(5'-Phosphoribosyl)-5-formamido-4-imidazolecarboxamide <=> IMP. IMP + H2O <=> 1-(5'-Phosphoribosyl)-5-formamido-4-imidazolecarboxamide (R01127, EC 3.5.4.10). Catalysed by phosphoribosylaminoimidazolecarboxamide formyltransferase / IMP cyclohydrolase: 6569594.

Reaction sequence 9 (genes listed for only part of it):
1. L-Methionine <=> S-Adenosyl-L-methionine. Orthophosphate + Diphosphate + S-Adenosyl-L-methionine <=> ATP + L-Methionine + H2O (R00177, EC 2.5.1.6). Catalysed by S-adenosylmethionine synthetase: Sam-S (6562664).
2. S-Adenosyl-L-methionine <=> S-Adenosylmethioninamine. S-Adenosyl-L-methionine + H+ <=> S-Adenosylmethioninamine + CO2 (R00178, EC 4.1.1.50). Catalysed by S-adenosylmethionine decarboxylase: SamDC (6565913).
3. S-Adenosylmethioninamine <=> 5'-Methylthioadenosine. S-Adenosylmethioninamine + Putrescine <=> 5'-Methylthioadenosine + Spermidine (R01920, EC 2.5.1.16). Catalysed by spermidine synthase: SpdS (6563818).
4. 5'-Methylthioadenosine <=> 5-Methylthio-D-ribose. Reaction R01401. No gene is listed for this step.
5. 5-Methylthio-D-ribose <=> S-Methyl-5-thio-D-ribose 1-phosphate. Reaction R04143. No gene is listed for this step.
Alternative to steps 4-5: 5'-Methylthioadenosine <=> S-Methyl-5-thio-D-ribose 1-phosphate. 5'-Methylthioadenosine + Orthophosphate <=> Adenine + S-Methyl-5-thio-D-ribose 1-phosphate (R01402, EC 2.4.2.28). Catalysed by 5'-methylthioadenosine phosphorylase: 6559458, 6569930.
6. S-Methyl-5-thio-D-ribose 1-phosphate <=> S-Methyl-5-thio-D-ribulose 1-phosphate (R04420, EC 5.3.1.23). Catalysed by methylthioribose-1-phosphate isomerase: 6567692.
7. S-Methyl-5-thio-D-ribulose 1-phosphate <=> 2,3-Diketo-5-methylthiopentyl-1-phosphate. S-Methyl-5-thio-D-ribulose 1-phosphate <=> 2,3-Diketo-5-methylthiopentyl-1-phosphate + H2O (R07392, EC 4.2.1.109). Catalysed by methylthioribulose-1-phosphate dehydratase: 6564975.
8. 2,3-Diketo-5-methylthiopentyl-1-phosphate <=> 2-Hydroxy-3-keto-5-methylthiopentenyl-1-phosphate. Reaction R07393. No gene is listed for this step.
9. 2-Hydroxy-3-keto-5-methylthiopentenyl-1-phosphate <=> 1,2-Dihydroxy-5-(methylthio)pent-1-en-3-one. Reaction R07394. No gene is listed for this step.
Alternative to steps 8-9: 2,3-Diketo-5-methylthiopentyl-1-phosphate <=> 1,2-Dihydroxy-5-(methylthio)pent-1-en-3-one. 2,3-Diketo-5-methylthiopentyl-1-phosphate + H2O <=> 1,2-Dihydroxy-5-(methylthio)pent-1-en-3-one + Orthophosphate (R07395, EC 3.1.3.77). Catalysed by enolase-phosphatase E1: Enoph (6567744).
10. 1,2-Dihydroxy-5-(methylthio)pent-1-en-3-one <=> 4-Methylthio-2-oxobutanoic acid. 1,2-Dihydroxy-5-(methylthio)pent-1-en-3-one + Oxygen <=> 4-Methylthio-2-oxobutanoic acid + Formate (R07364, EC 1.13.11.54). Catalysed by 1,2-dihydroxy-3-keto-5-methylthiopentene dioxygenase: Adi1 (6557210).
11. 4-Methylthio-2-oxobutanoic acid <=> L-Methionine. 4-Methylthio-2-oxobutanoic acid + L-Glutamate <=> L-Methionine + 2-Oxoglutarate (R07396, EC 2.6.1.5). Catalysed by tyrosine aminotransferase: Tat (6565062).

Reaction sequence 10:
1. L-Leucine <=> 4-Methyl-2-oxopentanoate. L-Leucine + 2-Oxoglutarate <=> 4-Methyl-2-oxopentanoate + L-Glutamate (R01090, EC 2.6.1.42). Catalysed by branched-chain amino acid aminotransferase: Bcat (6565593).
2. 4-Methyl-2-oxopentanoate + Enzyme N6-(lipoyl)lysine => [Dihydrolipoyllysine-residue (2-methylpropanoyl)transferase] S-(3-methylbutanoyl)dihydrolipoyllysine. 4-Methyl-2-oxopentanoate + Thiamin diphosphate <=> 3-Methyl-1-hydroxybutyl-ThPP + CO2 (R07601, EC 1.2.4.4). Catalysed by 2-oxoisovalerate dehydrogenase E1 component subunit alpha: BckdhA (6563019); 2-oxoisovalerate dehydrogenase E1 component subunit beta: BckdhB (6566428). Then: 3-Methyl-1-hydroxybutyl-ThPP + Enzyme N6-(lipoyl)lysine <=> [Dihydrolipoyllysine-residue (2-methylpropanoyl)transferase] S-(3-methylbutanoyl)dihydrolipoyllysine + Thiamin diphosphate (R07602, EC 1.2.4.4). Catalysed by 2-oxoisovalerate dehydrogenase E1 component subunit alpha: BckdhA; 2-oxoisovalerate dehydrogenase E1 component subunit beta: BckdhB.
3. [Dihydrolipoyllysine-residue (2-methylpropanoyl)transferase] S-(3-methylbutanoyl)dihydrolipoyllysine <=> 3-Methylbutanoyl-CoA + Enzyme N6-(dihydrolipoyl)lysine. 3-Methylbutanoyl-CoA + Enzyme N6-(dihydrolipoyl)lysine <=> CoA + [Dihydrolipoyllysine-residue (2-methylpropanoyl)transferase] S-(3-methylbutanoyl)dihydrolipoyllysine (R04097, EC 2.3.1.168). Catalysed by 2-oxoisovalerate dehydrogenase E2 component (dihydrolipoyl transacylase): Dbct (6565606).
4. Enzyme N6-(dihydrolipoyl)lysine <=> Enzyme N6-(lipoyl)lysine. Reaction R07618 (6558017), as in step 6 of reaction sequence 5.
5. From the product of step 3: 3-Methylbutanoyl-CoA <=> 3-Methylcrotonyl-CoA. 3-Methylbutanoyl-CoA + FAD <=> 3-Methylcrotonyl-CoA + FADH2 (R04095, EC 1.3.8.4, 1.3.8.7). Catalysed by acyl-CoA dehydrogenase: Mcad; isovaleryl-CoA dehydrogenase: 6570416.
6. 3-Methylcrotonyl-CoA <=> 3-Methylglutaconyl-CoA. ATP + 3-Methylcrotonyl-CoA + HCO3- <=> ADP + Orthophosphate + 3-Methylglutaconyl-CoA (R04138, EC 6.4.1.4). Catalysed by 3-methylcrotonyl-CoA carboxylase alpha subunit: Mccc1 (6569698); 3-methylcrotonyl-CoA carboxylase beta subunit: Mccc2 (6559385).
7. 3-Methylglutaconyl-CoA <=> (S)-3-Hydroxy-3-methylglutaryl-CoA. (S)-3-Hydroxy-3-methylglutaryl-CoA <=> 3-Methylglutaconyl-CoA + H2O (R02085, EC 4.2.1.18). Catalysed by methylglutaconyl-CoA hydratase: 6568920.
8. (S)-3-Hydroxy-3-methylglutaryl-CoA <=> Acetoacetate. (S)-3-Hydroxy-3-methylglutaryl-CoA <=> Acetyl-CoA + Acetoacetate (R01360, EC 4.1.3.4). Catalysed by hydroxymethylglutaryl-CoA lyase: 6567021.

Reaction sequence 11:
1. Oxaloacetate <=> Phosphoenolpyruvate. GTP + Oxaloacetate <=> GDP + Phosphoenolpyruvate + CO2 (R00431, EC 4.1.1.32). Catalysed by phosphoenolpyruvate carboxykinase (GTP): 6568834, 6568835. Alternatively: ITP + Oxaloacetate <=> IDP + Phosphoenolpyruvate + CO2 (R00726, EC 4.1.1.32). Catalysed by phosphoenolpyruvate carboxykinase (GTP): 6568834, 6568835.
2. Phosphoenolpyruvate <=> 2-Phospho-D-glycerate. Reaction R00658 (Eno), as in step 9 of reaction sequence 7.
3. 2-Phospho-D-glycerate <=> 3-Phospho-D-glycerate. Reaction R01518 (6568100, 6568369, 6569861), as in step 8 of reaction sequence 7.
4. 3-Phospho-D-glycerate <=> 3-Phospho-D-glyceroyl phosphate. Reaction R01512 (6562950, Pgk), as in step 7 of reaction sequence 7.
5. 3-Phospho-D-glyceroyl phosphate <=> D-Glyceraldehyde 3-phosphate. Reaction R01061 (6561300, 6569141), as in step 6 of reaction sequence 7.
6. D-Glyceraldehyde 3-phosphate <=> Glycerone phosphate. Reaction R01015 (Tpi), as in step 5 of reaction sequence 7.
7. Glycerone phosphate + D-Glyceraldehyde 3-phosphate <=> D-Fructose 1,6-bisphosphate. Reaction R01068 (Ald1, 6563319), as in step 4 of reaction sequence 7.
8. D-Fructose 1,6-bisphosphate <=> D-Fructose 6-phosphate. D-Fructose 1,6-bisphosphate + H2O <=> D-Fructose 6-phosphate + Orthophosphate (R00762, EC 3.1.3.11). Catalysed by fructose-1,6-bisphosphatase I: fbp (6567037).

Reaction sequence 12:
1. UDP-glucose <=> UDP-glucuronate. UDP-glucose + H2O + 2 NAD+ <=> UDP-glucuronate + 2 NADH + 2 H+ (R00286, EC 1.1.1.22). Catalysed by UDPglucose 6-dehydrogenase: sgl (6557464).
2. UDP-glucuronate <=> beta-D-Glucuronoside. UDP-glucuronate + ROH <=> UDP + beta-D-Glucuronoside (R01383, EC 2.4.1.17). Catalysed by glucuronosyltransferase: Ugt49C1 (116806428), 122322373, Ugt316A1 (6557960), 6559521, 6559522, Ugt317A1 (6561126), 6561445, Ugt36F1 (6561446), Ugt37B1 (6561778), Ugt37C2 (6561788), Ugt37E1 (6561789), Ugt37D1 (6561790), Ugt301D1 (6562342), Ugt307A1 (6562692), Ugt35C1 (6563449), Ugt303A1 (6564333), Ugt304A1 (6564334), Ugt35A1 (6564335), 6564336, Ugt36A1 (6566752), Ugt49B2 (6567252).
3. beta-D-Glucuronoside <=> D-Glucuronate. H2O + beta-D-Glucuronoside <=> D-Glucuronate + Alcohol (R01478, EC 3.2.1.31). Catalysed by beta-glucuronidase: 6569022, 6569023.
4. D-Glucuronate <=> L-Gulonate. L-Gulonate + NADP+ <=> D-Glucuronate + NADPH + H+ (R01481, EC 1.1.1.2). Catalysed by alcohol dehydrogenase (NADP+): 6569596.
5. L-Gulonate <=> 3-Dehydro-L-gulonate. L-Gulonate + NAD+ <=> 3-Dehydro-L-gulonate + NADH + H+ (R02640, EC 1.1.1.45). Catalysed by L-gulonate 3-dehydrogenase: Had1 (6565348), Had2 (6568938).
6. 3-Dehydro-L-gulonate <=> L-Xylulose. 3-Dehydro-L-gulonate <=> L-Xylulose + CO2 (R01905, EC 4.1.1.34). Catalysed by dehydro-L-gulonate decarboxylase: 6556755.
7. L-Xylulose <=> Xylitol. Xylitol + NADP+ <=> L-Xylulose + NADPH + H+ (R01904, EC 1.1.1.10). Catalysed by L-xylulose reductase: 6569491.
8. Xylitol <=> D-Xylulose. Xylitol + NAD+ <=> D-Xylulose + NADH + H+ (R01896, EC 1.1.1.14). Catalysed by L-iditol 2-dehydrogenase: Sodh1 (6568406).
9. D-Xylulose <=> D-Xylulose 5-phosphate. ATP + D-Xylulose <=> ADP + D-Xylulose 5-phosphate (R01639, EC 2.7.1.17). Catalysed by xylulokinase: 6564198.

Reaction sequence 13:
1. AMP <=> IMP. AMP + H2O <=> IMP + Ammonia (R00181, EC 3.5.4.6). Catalysed by AMP deaminase: 6569194.
2. IMP <=> Inosine. IMP + H2O <=> Inosine + Orthophosphate (R01126, EC 3.1.3.5). Catalysed by 5'-nucleotidase: 6559575, Nt5b (6565416), 6569297; 5'-nucleotidase: 122322443, 6560310, 6560728, 6560856, 6560857.
3. From the substrate of step 1: AMP <=> Adenosine. AMP + H2O <=> Adenosine + Orthophosphate (R00183, EC 3.1.3.5). Catalysed by 5'-nucleotidase: 6559575, Nt5b, 6569297; 5'-nucleotidase: 122322443, 6560310, 6560728, 6560856, 6560857.
4. Adenosine <=> Inosine. Adenosine + H2O <=> Inosine + Ammonia (R01560, EC 3.5.4.4). Catalysed by adenosine deaminase: Adgf-B (6556549), Ada (6563519), Adgf-E (6568937), Adgf-D (6569859); adenosine deaminase CECR1: Adgf-A (6556521), Adgf-A2 (6556527), Adgf-C (6569895).
5. Inosine <=> Hypoxanthine. Inosine + Orthophosphate <=> Hypoxanthine + alpha-D-Ribose 1-phosphate (R01863, EC 2.4.2.1). Catalysed by purine-nucleoside phosphorylase: 6556749, 6561292.
6. Hypoxanthine <=> Xanthine. Hypoxanthine + NAD+ + H2O <=> Xanthine + NADH + H+ (R01768, EC 1.17.1.4). Catalysed by xanthine dehydrogenase/oxidase: 6563012, 6563013, 6563145, AOX3 (6563146), ry (6563390), AOX1 (6563581), 6563583, 6570992. Alternatively: Hypoxanthine + Oxygen + H2O <=> Xanthine + Hydrogen peroxide (R01769, EC 1.17.3.2). Catalysed by xanthine dehydrogenase/oxidase: 6563012, 6563013, 6563145, AOX3, ry, AOX1, 6563583, 6570992.
7. Xanthine <=> Urate. Xanthine + NAD+ + H2O <=> Urate + NADH + H+ (R02103, EC 1.17.1.4). Catalysed by xanthine dehydrogenase/oxidase: 6563012, 6563013, 6563145, AOX3, ry, AOX1, 6563583, 6570992. Alternatively: Xanthine + H2O + Oxygen <=> Urate + Hydrogen peroxide (R02107, EC 1.17.3.2). Catalysed by xanthine dehydrogenase/oxidase: 6563012, 6563013, 6563145, AOX3, ry, AOX1, 6563583, 6570992.

Reaction sequence 14:
1. ADP <=> dADP. dADP + Thioredoxin disulfide + H2O <=> Thioredoxin + ADP (R02017, EC 1.17.4.1). Catalysed by ribonucleoside-diphosphate reductase subunit M1: RnrL (6567018); ribonucleoside-diphosphate reductase subunit M2: RnrS (6560075).
2. dADP <=> dATP. ATP + dADP <=> ADP + dATP (R01137, EC 2.7.4.6). Catalysed by nucleoside-diphosphate kinase: awd (6563061), nmdyn-D7 (6563507), nmdyn-D6 (6565133), 6569714.
3. New starting compound: GDP <=> dGDP. dGDP + Thioredoxin disulfide + H2O <=> GDP + Thioredoxin (R02019, EC 1.17.4.1). Catalysed by ribonucleoside-diphosphate reductase subunit M1: RnrL; ribonucleoside-diphosphate reductase subunit M2: RnrS.
4. dGDP <=> dGTP. ATP + dGDP <=> ADP + dGTP (R01857, EC 2.7.4.6). Catalysed by nucleoside-diphosphate kinase: awd, nmdyn-D7, nmdyn-D6, 6569714.
5. New starting compound: CDP <=> dCDP. dCDP + Thioredoxin disulfide + H2O <=> Thioredoxin + CDP (R02024, EC 1.17.4.1). Catalysed by ribonucleoside-diphosphate reductase subunit M1: RnrL; ribonucleoside-diphosphate reductase subunit M2: RnrS.
6. dCDP <=> dCTP. ATP + dCDP <=> ADP + dCTP (R02326, EC 2.7.4.6). Catalysed by nucleoside-diphosphate kinase: awd, nmdyn-D7, nmdyn-D6, 6569714.
7. New starting compound: UDP <=> dUDP. dUDP + Thioredoxin disulfide + H2O <=> Thioredoxin + UDP (R02018, EC 1.17.4.1). Catalysed by ribonucleoside-diphosphate reductase subunit M1: RnrL; ribonucleoside-diphosphate reductase subunit M2: RnrS.
8. dUDP <=> dUTP. ATP + dUDP <=> ADP + dUTP (R02331, EC 2.7.4.6). Catalysed by nucleoside-diphosphate kinase: awd, nmdyn-D7, nmdyn-D6, 6569714.

Reaction sequence 15:
1. (6Z,9Z,12Z,15Z,18Z,21Z)-Tetracosahexaenoyl-CoA => (2E,6Z,9Z,12Z,15Z,18Z,21Z)-Tetracosaheptaenoyl-CoA. (6Z,9Z,12Z,15Z,18Z,21Z)-Tetracosahexaenoyl-CoA + Oxygen <=> (2E,6Z,9Z,12Z,15Z,18Z,21Z)-Tetracosaheptaenoyl-CoA + Hydrogen peroxide (R07934, EC 1.3.3.6). Catalysed by acyl-CoA oxidase: 6559236, 6559386, Acox57D-d, 6559975, ACOX1, Acox3, 6564606, 6566992.
2. (2E,6Z,9Z,12Z,15Z,18Z,21Z)-Tetracosaheptaenoyl-CoA => (3R,6Z,9Z,12Z,15Z,18Z,21Z)-3-Hydroxytetracosahexaenoyl-CoA. (3R,6Z,9Z,12Z,15Z,18Z,21Z)-3-Hydroxytetracosahexaenoyl-CoA <=> (2E,6Z,9Z,12Z,15Z,18Z,21Z)-Tetracosaheptaenoyl-CoA + H2O (R07935, EC 4.2.1.119). Catalysed by (3R)-3-hydroxyacyl-CoA dehydrogenase / 3a,7a,12a-trihydroxy-5b-cholest-24-enoyl-CoA hydratase / enoyl-CoA hydratase 2: Mfe2 (6565453).
3. (3R,6Z,9Z,12Z,15Z,18Z,21Z)-3-Hydroxytetracosahexaenoyl-CoA => (6Z,9Z,12Z,15Z,18Z,21Z)-3-Oxotetracosahexaenoyl-CoA. (3R,6Z,9Z,12Z,15Z,18Z,21Z)-3-Hydroxytetracosahexaenoyl-CoA + NAD+ <=> (6Z,9Z,12Z,15Z,18Z,21Z)-3-Oxotetracosahexaenoyl-CoA + NADH + H+ (R07936, EC 1.1.1.-). Catalysed by (3R)-3-hydroxyacyl-CoA dehydrogenase / 3a,7a,12a-trihydroxy-5b-cholest-24-enoyl-CoA hydratase / enoyl-CoA hydratase 2: Mfe2.
4. (6Z,9Z,12Z,15Z,18Z,21Z)-3-Oxotetracosahexaenoyl-CoA => (4Z,7Z,10Z,13Z,16Z,19Z)-Docosahexaenoyl-CoA. (4Z,7Z,10Z,13Z,16Z,19Z)-Docosahexaenoyl-CoA + Acetyl-CoA <=> CoA + (6Z,9Z,12Z,15Z,18Z,21Z)-3-Oxotetracosahexaenoyl-CoA (R07937, EC 2.3.1.176). Catalysed by sterol carrier protein 2: ScpX (6562136), 6562137.
5. New starting compound: (6Z,9Z,12Z,15Z,18Z)-Tetracosapentaenoyl-CoA => (2E,6Z,9Z,12Z,15Z,18Z)-Tetracosahexaenoyl-CoA. (6Z,9Z,12Z,15Z,18Z)-Tetracosapentaenoyl-CoA + Oxygen <=> (2E,6Z,9Z,12Z,15Z,18Z)-Tetracosahexaenoyl-CoA + Hydrogen peroxide (R07950, EC 1.3.3.6). Catalysed by acyl-CoA oxidase: 6559236, 6559386, Acox57D-d, 6559975, ACOX1, Acox3, 6564606, 6566992.
6. (2E,6Z,9Z,12Z,15Z,18Z)-Tetracosahexaenoyl-CoA => (3R,6Z,9Z,12Z,15Z,18Z)-3-Hydroxytetracosapentaenoyl-CoA. (3R,6Z,9Z,12Z,15Z,18Z)-3-Hydroxytetracosapentaenoyl-CoA <=> (2E,6Z,9Z,12Z,15Z,18Z)-Tetracosahexaenoyl-CoA + H2O (R07951, EC 4.2.1.119). Catalysed by (3R)-3-hydroxyacyl-CoA dehydrogenase / 3a,7a,12a-trihydroxy-5b-cholest-24-enoyl-CoA hydratase / enoyl-CoA hydratase 2: Mfe2.
7. (3R,6Z,9Z,12Z,15Z,18Z)-3-Hydroxytetracosapentaenoyl-CoA => (6Z,9Z,12Z,15Z,18Z)-3-Oxotetracosapentaenoyl-CoA. (3R,6Z,9Z,12Z,15Z,18Z)-3-Hydroxytetracosapentaenoyl-CoA + NAD+ <=> (6Z,9Z,12Z,15Z,18Z)-3-Oxotetracosapentaenoyl-CoA + NADH + H+ (R07952, EC 1.1.1.-). Catalysed by (3R)-3-hydroxyacyl-CoA dehydrogenase / 3a,7a,12a-trihydroxy-5b-cholest-24-enoyl-CoA hydratase / enoyl-CoA hydratase 2: Mfe2.
8. (6Z,9Z,12Z,15Z,18Z)-3-Oxotetracosapentaenoyl-CoA => (4Z,7Z,10Z,13Z,16Z)-Docosapentaenoyl-CoA. (4Z,7Z,10Z,13Z,16Z)-Docosapentaenoyl-CoA + Acetyl-CoA <=> CoA + (6Z,9Z,12Z,15Z,18Z)-3-Oxotetracosapentaenoyl-CoA (R07953, EC 2.3.1.176). Catalysed by sterol carrier protein 2: ScpX, 6562137.

Reaction sequence 16:
1. Glycine <=> 5-Aminolevulinate. Succinyl-CoA + Glycine <=> 5-Aminolevulinate + CoA + CO2 (R00830, EC 2.3.1.37). Catalysed by 5-aminolevulinate synthase: Alas (6560017).
2. 5-Aminolevulinate <=> Porphobilinogen. 2 5-Aminolevulinate <=> Porphobilinogen + 2 H2O (R00036, EC 4.2.1.24). Catalysed by porphobilinogen synthase: 6557436.
3. Porphobilinogen <=> Hydroxymethylbilane. 4 Porphobilinogen + H2O <=> Hydroxymethylbilane + 4 Ammonia (R00084, EC 2.5.1.61). Catalysed by hydroxymethylbilane synthase: l(3)02640 (6557915).
4. Hydroxymethylbilane <=> Uroporphyrinogen III. Hydroxymethylbilane <=> Uroporphyrinogen III + H2O (R03165, EC 4.2.1.75). Catalysed by uroporphyrinogen-III synthase: Uros1 (6564684).
5. Uroporphyrinogen III <=> Coproporphyrinogen III. Uroporphyrinogen III <=> Coproporphyrinogen III + 4 CO2 (R03197, EC 4.1.1.37). Catalysed by uroporphyrinogen decarboxylase: Urod (6568925).
6. Coproporphyrinogen III <=> Protoporphyrinogen IX. Coproporphyrinogen III + Oxygen <=> Protoporphyrinogen IX + 2 CO2 + 2 H2O (R03220, EC 1.3.3.3). Catalysed by coproporphyrinogen III oxidase: Coprox (6567019).
7. Protoporphyrinogen IX <=> Protoporphyrin. Protoporphyrinogen IX + 3 Oxygen <=> Protoporphyrin + 3 Hydrogen peroxide (R03222, EC 1.3.3.4). Catalysed by protoporphyrinogen/coproporphyrinogen III oxidase: Ppox (6563279).
8. Protoporphyrin <=> Heme. Protoporphyrin + Fe2+ <=> Heme + 2 H+ (R00310, EC 4.98.1.1). Catalysed by protoporphyrin/coproporphyrin ferrochelatase: FeCH (6568414).

Reaction sequence 17 (genes listed for only part of it):
1. 4-Hydroxybenzoate + all-trans-Polyprenyl diphosphate <=> 4-Hydroxy-3-polyprenylbenzoate. all-trans-Polyprenyl diphosphate + 4-Hydroxybenzoate <=> 4-Hydroxy-3-polyprenylbenzoate + Diphosphate (R05000, EC 2.5.1.39). Catalysed by 4-hydroxybenzoate polyprenyltransferase: Coq2 (6568501).
2. 4-Hydroxy-3-polyprenylbenzoate <=> 3,4-Dihydroxy-5-polyprenylbenzoate. 4-Hydroxy-3-polyprenylbenzoate + 2 Reduced [2Fe-2S] ferredoxin + Oxygen + 2 H+ <=> 3,4-Dihydroxy-5-polyprenylbenzoate + 2 Oxidized [2Fe-2S] ferredoxin + H2O (R08770, EC 1.14.15.45). Catalysed by 4-hydroxy-3-polyprenylbenzoate 5-hydroxylase / 2-methoxy-6-polyprenylphenol 4-hydroxylase: Coq6 (6562735).
3. 3,4-Dihydroxy-5-polyprenylbenzoate <=> 3-Methoxy-4-hydroxy-5-polyprenylbenzoate. 3,4-Dihydroxy-5-polyprenylbenzoate + S-Adenosyl-L-methionine <=> 3-Methoxy-4-hydroxy-5-polyprenylbenzoate + S-Adenosyl-L-homocysteine (R08771, EC 2.1.1.114). Catalysed by polyprenyldihydroxybenzoate methyltransferase / 3-demethylubiquinol 3-O-methyltransferase: Coq3 (6566680).
4. 3-Methoxy-4-hydroxy-5-polyprenylbenzoate <=> 2-Polyprenyl-6-methoxyphenol. 3-Methoxy-4-hydroxy-5-polyprenylbenzoate <=> 2-Polyprenyl-6-methoxyphenol + CO2 (R08772, EC 4.1.1.130). Catalysed by 4-hydroxy-3-methoxy-5-polyprenylbenzoate decarboxylase: Coq4 (6557989).
5. 2-Polyprenyl-6-methoxyphenol <=> 2-Methoxy-6-all-trans-polyprenyl-1,4-benzoquinol. 2-Polyprenyl-6-methoxyphenol + 2 Reduced [2Fe-2S] ferredoxin + Oxygen + 2 H+ <=> 2-Methoxy-6-all-trans-polyprenyl-1,4-benzoquinol + 2 Oxidized [2Fe-2S] ferredoxin + H2O (R13426, EC 1.14.15.46). Catalysed by 4-hydroxy-3-polyprenylbenzoate 5-hydroxylase / 2-methoxy-6-polyprenylphenol 4-hydroxylase: Coq6.
6. 2-Methoxy-6-all-trans-polyprenyl-1,4-benzoquinol <=> 5-Methoxy-2-methyl-3-(all-trans-polyprenyl)benzene-1,4-diol. S-Adenosyl-L-methionine + 2-Methoxy-6-all-trans-polyprenyl-1,4-benzoquinol <=> S-Adenosyl-L-homocysteine + 5-Methoxy-2-methyl-3-(all-trans-polyprenyl)benzene-1,4-diol (R09737, EC 2.1.1.201). Catalysed by 2-methoxy-6-polyprenyl-1,4-benzoquinol methylase: Coq5 (6566042).
7. 5-Methoxy-2-methyl-3-(all-trans-polyprenyl)benzene-1,4-diol => 2-Polyprenyl-3-methyl-6-methoxy-1,4-benzoquinone. Reaction R13456. No gene is listed for this step.
8. 2-Polyprenyl-3-methyl-6-methoxy-1,4-benzoquinone <=> 2-Polyprenyl-3-methyl-5-hydroxy-6-methoxy-1,4-benzoquinone. 2-Polyprenyl-3-methyl-6-methoxy-1,4-benzoquinone + NADH + Oxygen <=> 2-Polyprenyl-3-methyl-5-hydroxy-6-methoxy-1,4-benzoquinone + NAD+ + H2O (R13408, EC 1.14.13.253). Catalysed by 3-demethoxyubiquinone 3-hydroxylase (NADH): Coq7 (6566265).
9. 2-Polyprenyl-3-methyl-5-hydroxy-6-methoxy-1,4-benzoquinone <=> Ubiquinone. 2-Polyprenyl-3-methyl-5-hydroxy-6-methoxy-1,4-benzoquinone + S-Adenosyl-L-methionine <=> Ubiquinone + S-Adenosyl-L-homocysteine (R08781, EC 2.1.1.64). Catalysed by polyprenyldihydroxybenzoate methyltransferase / 3-demethylubiquinol 3-O-methyltransferase: Coq3.

Reaction sequence 18:
1. Propanoyl-CoA <=> Propenoyl-CoA. Electron-transferring flavoprotein + Propanoyl-CoA <=> Reduced electron-transferring flavoprotein + Propenoyl-CoA (R04432, EC 1.3.8.1). Catalysed by butyryl-CoA dehydrogenase: Arc42, 6568364. Alternatively: Propanoyl-CoA + Oxygen <=> Propenoyl-CoA + Hydrogen peroxide (R12356, EC 1.3.3.6). Catalysed by acyl-CoA oxidase: 6559236, 6559386, Acox57D-d, 6559975, ACOX1, Acox3, 6564606, 6566992.
2. Propenoyl-CoA <=> 3-Hydroxypropionyl-CoA. 3-Hydroxypropionyl-CoA <=> Propenoyl-CoA + H2O (R03045, EC 4.2.1.17). Catalysed by enoyl-CoA hydratase: Echs1; enoyl-CoA hydratase / long-chain 3-hydroxyacyl-CoA dehydrogenase: Mtpalpha.
3. 3-Hydroxypropionyl-CoA <=> 3-Hydroxypropanoate. 3-Hydroxypropanoate + CoA <=> 3-Hydroxypropionyl-CoA + H2O (R03158, EC 3.1.2.4). Catalysed by 3-hydroxyisobutyryl-CoA hydrolase: Hibch (6568518).
4. 3-Hydroxypropanoate <=> 3-Oxopropanoate. 3-Hydroxypropanoate + NAD+ <=> 3-Oxopropanoate + NADH + H+ (R01608, EC 1.1.1.59). Catalysed by 3-hydroxyisobutyrate/3-hydroxypropionate dehydrogenase: 6559410.
5. 3-Oxopropanoate <=> Acetyl-CoA. 3-Oxopropanoate + CoA + NAD+ <=> Acetyl-CoA + CO2 + NADH + H+ (R00705, EC 1.2.1.18, 1.2.1.27). Catalysed by malonate-semialdehyde dehydrogenase (acetylating) / methylmalonate-semialdehyde dehydrogenase: 6566291. Alternatively: 3-Oxopropanoate + CoA + NADP+ <=> Acetyl-CoA + CO2 + NADPH + H+ (R00706, EC 1.2.1.18). Catalysed by malonate-semialdehyde dehydrogenase (acetylating) / methylmalonate-semialdehyde dehydrogenase: 6566291.

Reaction sequence 19:
1. Acetyl-CoA <=> Acetoacetyl-CoA. Reaction R00238 (Acat2, Acat1, yip2, Mtpbeta), as in step 28 of reaction sequence 2.
2. Acetoacetyl-CoA + Acetyl-CoA <=> (S)-3-Hydroxy-3-methylglutaryl-CoA. (S)-3-Hydroxy-3-methylglutaryl-CoA + CoA <=> Acetyl-CoA + H2O + Acetoacetyl-CoA (R01978, EC 2.3.3.10). Catalysed by hydroxymethylglutaryl-CoA synthase: 6561315.
3. (S)-3-Hydroxy-3-methylglutaryl-CoA <=> (R)-Mevalonate. (R)-Mevalonate + CoA + 2 NADP+ <=> (S)-3-Hydroxy-3-methylglutaryl-CoA + 2 NADPH + 2 H+ (R02082, EC 1.1.1.34). Catalysed by hydroxymethylglutaryl-CoA reductase (NADPH): Hmgcr (6567232).
4. (R)-Mevalonate <=> (R)-5-Phosphomevalonate. ATP + (R)-Mevalonate <=> ADP + (R)-5-Phosphomevalonate (R02245, EC 2.7.1.36). Catalysed by mevalonate kinase: 6560012.
5. (R)-5-Phosphomevalonate <=> (R)-5-Diphosphomevalonate. ATP + (R)-5-Phosphomevalonate <=> ADP + (R)-5-Diphosphomevalonate (R03245, EC 2.7.4.2). Catalysed by phosphomevalonate kinase: 6566515.
6. (R)-5-Diphosphomevalonate <=> Isopentenyl diphosphate. ATP + (R)-5-Diphosphomevalonate <=> ADP + Orthophosphate + Isopentenyl diphosphate + CO2 (R01121, EC 4.1.1.33). Catalysed by diphosphomevalonate decarboxylase: Mvd (6561207).
7. Isopentenyl diphosphate <=> Dimethylallyl diphosphate (R01123, EC 5.3.3.2). Catalysed by isopentenyl-diphosphate Delta-isomerase: Idi (6567346).

Reaction sequence 20:
1. Uracil <=> 5,6-Dihydrouracil. 5,6-Dihydrouracil + NADP+ <=> Uracil + NADPH + H+ (R00978, EC 1.3.1.2). Catalysed by dihydropyrimidine dehydrogenase (NADP+): su(r) (6569257).
2. 5,6-Dihydrouracil <=> 3-Ureidopropionate. 5,6-Dihydrouracil + H2O <=> 3-Ureidopropionate (R02269, EC 3.5.2.2). Catalysed by dihydropyrimidinase: 6559217, 6559594, 6568135.

The pathway described above: Metabolic pathways - Drosophila grimshawi
KEGG pathway dgr01100
